# Glycerolipid metabolism - Cupriavidus necator H16
KEGG pathway reh00561
Organism: Cupriavidus necator H16 (Prokaryotes > Bacteria > Betaproteobacteria > Cupriavidus)
Genes are placed on KEGG's reference pathway by orthology. The organism may not use every step.
Class: Metabolism > Lipid metabolism

## Acylglycerol degradation (module M00098, partly present)
Step 1: Triacylglycerol => 1,2-Diacyl-sn-glycerol. Triacylglycerol + H2O <=> 1,2-Diacyl-sn-glycerol + Fatty acid (R02250, EC 3.1.1.3). Catalysed by triacylglycerol lipase: h16_A1322 (H16_A1322).
Step 2: 1,2-Diacyl-sn-glycerol => 1-Acylglycerol. 1,2-Diacyl-sn-glycerol + H2O <=> 1-Acylglycerol + Fatty acid (R02687, EC 3.1.1.3). Catalysed by triacylglycerol lipase: h16_A1322.
Step 3: 1-Acylglycerol => Glycerol. Reaction R01351. No gene is listed for this step.

## Further reactions
- 1-Acyl-sn-glycerol 3-phosphate => Phosphatidate. Phosphatidate + CoA <=> 1-Acyl-sn-glycerol 3-phosphate + Acyl-CoA (R02241, EC 2.3.1.51). Catalysed by 1-acyl-sn-glycerol-3-phosphate acyltransferase: plsC1 (H16_A0519), plsC2 (H16_A2911).
- Glycerol => sn-Glycerol 3-phosphate. ATP + Glycerol <=> ADP + sn-Glycerol 3-phosphate (R00847, EC 2.7.1.30). Catalysed by glycerol kinase: h16_A2507 (H16_A2507), h16_B1199 (H16_B1199).
- Acyl phosphate + sn-Glycerol 3-phosphate => 1-Acyl-sn-glycerol 3-phosphate. Acyl phosphate + sn-Glycerol 3-phosphate <=> 1-Acyl-sn-glycerol 3-phosphate + Orthophosphate (R12241, EC 2.3.1.275). Catalysed by acyl phosphate:glycerol-3-phosphate acyltransferase: h16_A0588 (H16_A0588).
- 1,2-Diacyl-sn-glycerol => Phosphatidate. ATP + 1,2-Diacyl-sn-glycerol <=> ADP + Phosphatidate (R02240, EC 2.7.1.107). Catalysed by diacylglycerol kinase (ATP): dgkA (H16_A1027).
- 1,2-Diacyl-sn-glycerol => 1,2-Diacyl-3-alpha-D-glucosyl-sn-glycerol. UDP-glucose + 1,2-Diacyl-sn-glycerol <=> UDP + 1,2-Diacyl-3-alpha-D-glucosyl-sn-glycerol (R10850, EC 2.4.1.337). Catalysed by 1,2-diacylglycerol 3-alpha-glucosyltransferase/glucuronosyltransferase: h16_A1028 (H16_A1028).
- D-Glyceraldehyde <=> D-Glycerate. D-Glyceraldehyde + NAD+ + H2O <=> D-Glycerate + NADH + H+ (R01752, EC 1.2.1.3). Catalysed by aldehyde dehydrogenase (NAD+): h16_A0745 (H16_A0745), h16_A1919 (H16_A1919), h16_B0421 (H16_B0421), h16_B0737 (H16_B0737), h16_B1534 (H16_B1534), h16_B1735 (H16_B1735), h16_B1751 (H16_B1751), h16_B1835 (H16_B1835).
- D-Glycerate => 2-Phospho-D-glycerate. D-Glycerate + ATP <=> 2-Phospho-D-glycerate + ADP (R08572, EC 2.7.1.165). Catalysed by glycerate 2-kinase: glxK (H16_B0612); glycerate 2-kinase: ldhA (H16_A0478), ttuD2 (H16_A2132), ttuD1 (H16_A3601).
- Acyl-[acyl-carrier protein] => Acyl phosphate. Acyl-[acyl-carrier protein] + Orthophosphate <=> Acyl phosphate + Acyl-carrier protein (R12240, EC 2.3.1.274). Catalysed by phosphate acyltransferase: plsX (H16_A2570).
